A KEGG organism pathway
Organism: Rhodopseudomonas palustris HaA2 (Prokaryotes > Bacteria > Alphaproteobacteria > Rhodopseudomonas) (part 1 of 2)
The steps and any description are KEGG's general ones. This genome's genes are matched to them by orthology.

## Reaction sequence 1
1. Cob(II)yrinate a,c diamide => Adenosyl cobyrinate a,c diamide. 2 ATP + 2 Cob(II)yrinate a,c diamide + [Reduced NADPH---hemoprotein reductase] <=> 2 Triphosphate + 2 Adenosyl cobyrinate a,c diamide + [Oxidized NADPH---hemoprotein reductase] (R12184, EC 2.5.1.17). Catalysed by cob(I)alamin adenosyltransferase: RPB_0818; cob(I)alamin adenosyltransferase: RPB_0737.
2. Adenosyl cobyrinate a,c diamide => Adenosyl cobyrinate hexaamide. Adenosyl cobyrinate a,c diamide + 4 L-Glutamine + 4 ATP + 4 H2O <=> Adenosyl cobyrinate hexaamide + 4 L-Glutamate + 4 Orthophosphate + 4 ADP (R05225, EC 6.3.5.10). Catalysed by adenosylcobyric acid synthase: RPB_0736, RPB_3285.
3. Adenosyl cobyrinate hexaamide => Adenosyl cobinamide. ATP + Adenosyl cobyrinate hexaamide + (R)-1-Aminopropan-2-ol <=> ADP + Orthophosphate + Adenosyl cobinamide (R07302, EC 6.3.1.10). Catalysed by cobalamin biosynthesis protein CobC: RPB_1155; adenosylcobinamide-phosphate synthase: RPB_0735.
4. Adenosyl cobinamide => Adenosyl cobinamide phosphate. Adenosyl cobinamide + ATP <=> Adenosyl cobinamide phosphate + ADP (R05221, EC 2.7.1.156). Catalysed by adenosylcobinamide kinase / adenosylcobinamide-phosphate guanylyltransferase: RPB_0740. Alternatively: Adenosyl cobinamide + GTP <=> Adenosyl cobinamide phosphate + GDP (R06558, EC 2.7.1.156). Catalysed by adenosylcobinamide kinase / adenosylcobinamide-phosphate guanylyltransferase: RPB_0740.
* Alternative to steps 3-4: Adenosyl cobyrinate hexaamide => Adenosyl cobinamide phosphate. Adenosyl cobyrinate hexaamide + D-1-Aminopropan-2-ol O-phosphate + ATP <=> Adenosyl cobinamide phosphate + ADP + Orthophosphate (R06529, EC 6.3.1.10). Catalysed by cobalamin biosynthesis protein CobC: RPB_1155; adenosylcobinamide-phosphate synthase: RPB_0735.
5. Adenosyl cobinamide phosphate => Adenosine-GDP-cobinamide. Adenosyl cobinamide phosphate + GTP <=> Adenosine-GDP-cobinamide + Diphosphate (R05222, EC 2.7.7.62). Catalysed by adenosylcobinamide kinase / adenosylcobinamide-phosphate guanylyltransferase: RPB_0740.
6. New starting compound: Dimethylbenzimidazole => N1-(5-Phospho-alpha-D-ribosyl)-5,6-dimethylbenzimidazole. Nicotinate D-ribonucleotide + Dimethylbenzimidazole <=> Nicotinate + N1-(5-Phospho-alpha-D-ribosyl)-5,6-dimethylbenzimidazole + H+ (R04148, EC 2.4.2.21). Catalysed by nicotinate-nucleotide--dimethylbenzimidazole phosphoribosyltransferase: RPB_0742, RPB_3282.
7. N1-(5-Phospho-alpha-D-ribosyl)-5,6-dimethylbenzimidazole => alpha-Ribazole. N1-(5-Phospho-alpha-D-ribosyl)-5,6-dimethylbenzimidazole + H2O <=> alpha-Ribazole + Orthophosphate (R04594, EC 3.1.3.73). Catalysed by alpha-ribazole phosphatase: RPB_2263.
8. Adenosine-GDP-cobinamide + alpha-Ribazole => Cobamide coenzyme. Cobamide coenzyme + GMP <=> Adenosine-GDP-cobinamide + alpha-Ribazole (R05223, EC 2.7.8.26). Catalysed by adenosylcobinamide-GDP ribazoletransferase: RPB_1259, RPB_3283.

## Reaction sequence 2
1. Glycine => 5-Aminolevulinate. Succinyl-CoA + Glycine <=> 5-Aminolevulinate + CoA + CO2 (R00830, EC 2.3.1.37). Catalysed by 5-aminolevulinate synthase: RPB_3969, RPB_4563.
2. 5-Aminolevulinate => Porphobilinogen. 2 5-Aminolevulinate <=> Porphobilinogen + 2 H2O (R00036, EC 4.2.1.24). Catalysed by porphobilinogen synthase: RPB_2623.
3. Porphobilinogen => Hydroxymethylbilane. 4 Porphobilinogen + H2O <=> Hydroxymethylbilane + 4 Ammonia (R00084, EC 2.5.1.61). Catalysed by hydroxymethylbilane synthase: RPB_4018.
4. Hydroxymethylbilane => Uroporphyrinogen III. Hydroxymethylbilane <=> Uroporphyrinogen III + H2O (R03165, EC 4.2.1.75). Catalysed by uroporphyrinogen-III synthase: RPB_0314, RPB_1576.
5. Uroporphyrinogen III => Coproporphyrinogen III. Uroporphyrinogen III <=> Coproporphyrinogen III + 4 CO2 (R03197, EC 4.1.1.37). Catalysed by uroporphyrinogen decarboxylase: RPB_4014.
6. Coproporphyrinogen III => Protoporphyrinogen IX. Coproporphyrinogen III + Oxygen <=> Protoporphyrinogen IX + 2 CO2 + 2 H2O (R03220, EC 1.3.3.3). Catalysed by coproporphyrinogen III oxidase: RPB_4009.
7. Protoporphyrinogen IX => Protoporphyrin. Protoporphyrinogen IX + 3 Oxygen <=> Protoporphyrin + 3 Hydrogen peroxide (R03222, EC 1.3.3.4). Catalysed by protoporphyrinogen/coproporphyrinogen III oxidase: RPB_3377.
8. Protoporphyrin => Heme. Protoporphyrin + Fe2+ <=> Heme + 2 H+ (R00310, EC 4.98.1.1). Catalysed by protoporphyrin/coproporphyrin ferrochelatase: RPB_4542.

## Reaction sequence 3 (genes listed for only part of it)
1. GTP => Formamidopyrimidine nucleoside triphosphate. GTP + H2O <=> Formamidopyrimidine nucleoside triphosphate (R00428, EC 3.5.4.16). Catalysed by GTP cyclohydrolase IA: RPB_2184.
2. Formamidopyrimidine nucleoside triphosphate => 2,5-Diaminopyrimidine nucleoside triphosphate. Formamidopyrimidine nucleoside triphosphate + H2O <=> 2,5-Diaminopyrimidine nucleoside triphosphate + Formate (R05046, EC 3.5.4.16). Catalysed by GTP cyclohydrolase IA: RPB_2184.
3. 2,5-Diaminopyrimidine nucleoside triphosphate <=> 2,5-Diamino-6-(5'-triphosphoryl-3',4'-trihydroxy-2'-oxopentyl)-amino-4-oxopyrimidine (R05048, EC 3.5.4.16). Catalysed by GTP cyclohydrolase IA: RPB_2184.
4. 2,5-Diamino-6-(5'-triphosphoryl-3',4'-trihydroxy-2'-oxopentyl)-amino-4-oxopyrimidine => 7,8-Dihydroneopterin 3'-triphosphate. 7,8-Dihydroneopterin 3'-triphosphate + H2O <=> 2,5-Diamino-6-(5'-triphosphoryl-3',4'-trihydroxy-2'-oxopentyl)-amino-4-oxopyrimidine (R04639, EC 3.5.4.16). Catalysed by GTP cyclohydrolase IA: RPB_2184.
5. 7,8-Dihydroneopterin 3'-triphosphate => Dihydroneopterin phosphate. Reaction R04638. No gene is listed for this step.
6. Dihydroneopterin phosphate => 7,8-Dihydroneopterin. Reaction R04621. No gene is listed for this step.
* Alternative to steps 5-6: 7,8-Dihydroneopterin 3'-triphosphate => 7,8-Dihydroneopterin. 7,8-Dihydroneopterin 3'-triphosphate + 3 H2O <=> 7,8-Dihydroneopterin + 3 Orthophosphate (R04620, EC 3.1.3.1). Catalysed by alkaline phosphatase: RPB_0089; alkaline phosphatase D: RPB_4333.
7. 7,8-Dihydroneopterin => 6-(Hydroxymethyl)-7,8-dihydropterin. 7,8-Dihydroneopterin <=> Glycolaldehyde + 6-(Hydroxymethyl)-7,8-dihydropterin (R03504, EC 4.1.2.25). Catalysed by 7,8-dihydroneopterin aldolase/epimerase/oxygenase: RPB_3534.
8. 6-(Hydroxymethyl)-7,8-dihydropterin => 6-Hydroxymethyl-7,8-dihydropterin diphosphate. ATP + 6-(Hydroxymethyl)-7,8-dihydropterin <=> AMP + 6-Hydroxymethyl-7,8-dihydropterin diphosphate (R03503, EC 2.7.6.3). Catalysed by 2-amino-4-hydroxy-6-hydroxymethyldihydropteridine diphosphokinase: RPB_3535.
9. From the product of step 7: 6-(Hydroxymethyl)-7,8-dihydropterin => Dihydropteroate. 6-(Hydroxymethyl)-7,8-dihydropterin + 4-Aminobenzoate <=> Dihydropteroate + H2O (R03066, EC 2.5.1.15). Catalysed by dihydropteroate synthase: RPB_3533.
10. From the product of step 8: 6-Hydroxymethyl-7,8-dihydropterin diphosphate => Dihydropteroate. 6-Hydroxymethyl-7,8-dihydropterin diphosphate + 4-Aminobenzoate <=> Diphosphate + Dihydropteroate (R03067, EC 2.5.1.15). Catalysed by dihydropteroate synthase: RPB_3533.
11. Dihydropteroate => Dihydrofolate. ATP + Dihydropteroate + L-Glutamate <=> ADP + Orthophosphate + Dihydrofolate (R02237, EC 6.3.2.12, 6.3.2.17). Catalysed by dihydrofolate synthase / folylpolyglutamate synthase: RPB_0564, RPB_0632.
12. Dihydrofolate <=> Tetrahydrofolate. Tetrahydrofolate + NAD+ <=> Dihydrofolate + NADH + H+ (R00936, EC 1.5.1.3). Catalysed by dihydrofolate reductase: RPB_2037. Alternatively: Tetrahydrofolate + NADP+ <=> Dihydrofolate + NADPH + H+ (R00939, EC 1.5.1.3). Catalysed by dihydrofolate reductase: RPB_2037.

## Reaction sequence 4
1. L-Aspartate => Iminoaspartate. L-Aspartate + Oxygen <=> Iminoaspartate + Hydrogen peroxide (R00481, EC 1.4.3.16). Catalysed by L-aspartate oxidase: RPB_1106. Alternatively: L-Aspartate + NAD+ <=> Iminoaspartate + NADH + H+ (R07410, EC 1.4.1.21). Catalysed by aspartate dehydrogenase: RPB_0147, RPB_3108. Alternatively: L-Aspartate + NADP+ <=> Iminoaspartate + NADPH + H+ (R07407, EC 1.4.1.21). Catalysed by aspartate dehydrogenase: RPB_0147, RPB_3108.
2. Iminoaspartate => Quinolinate. Quinolinate + 2 H2O + Orthophosphate <=> Iminoaspartate + Glycerone phosphate (R04292, EC 2.5.1.72). Catalysed by quinolinate synthase: RPB_1107.
3. Quinolinate => Nicotinate D-ribonucleotide. Nicotinate D-ribonucleotide + Diphosphate + CO2 <=> Quinolinate + 5-Phospho-alpha-D-ribose 1-diphosphate (R03348, EC 2.4.2.19). Catalysed by nicotinate-nucleotide pyrophosphorylase (carboxylating): RPB_1105.
4. Nicotinate D-ribonucleotide => Deamino-NAD+. ATP + Nicotinate D-ribonucleotide <=> Diphosphate + Deamino-NAD+ (R03005, EC 2.7.7.18). Catalysed by nicotinate-nucleotide adenylyltransferase: RPB_0254.
5. Deamino-NAD+ => NAD+. ATP + Deamino-NAD+ + Ammonia <=> AMP + Diphosphate + NAD+ (R00189, EC 6.3.1.5). Catalysed by NAD+ synthase: RPB_3381.

## Reaction sequence 5
1. UMP <=> UDP. ATP + UMP <=> ADP + UDP (R00158, EC 2.7.4.22). Catalysed by uridylate kinase: RPB_2826.
2. UDP <=> UTP. ATP + UDP <=> ADP + UTP (R00156, EC 2.7.4.6). Catalysed by nucleoside-diphosphate kinase: RPB_2485.
3. UTP => CTP. ATP + UTP + Ammonia <=> ADP + Orthophosphate + CTP (R00571, EC 6.3.4.2). Catalysed by CTP synthase: RPB_2790. Alternatively: ATP + UTP + L-Glutamine + H2O <=> ADP + Orthophosphate + CTP + L-Glutamate (R00573, EC 6.3.4.2). Catalysed by CTP synthase: RPB_2790.
4. CTP <=> CDP. ATP + CDP <=> ADP + CTP (R00570, EC 2.7.4.6). Catalysed by nucleoside-diphosphate kinase: RPB_2485.

## Reaction sequence 6
1. Pantothenate => D-4'-Phosphopantothenate. ATP + Pantothenate <=> ADP + D-4'-Phosphopantothenate (R03018, EC 2.7.1.33). Catalysed by type I pantothenate kinase: RPB_0411.
2. D-4'-Phosphopantothenate => (R)-4'-Phosphopantothenoyl-L-cysteine. CTP + D-4'-Phosphopantothenate + L-Cysteine <=> CMP + Diphosphate + (R)-4'-Phosphopantothenoyl-L-cysteine (R04231, EC 6.3.2.5). Catalysed by phosphopantothenoylcysteine decarboxylase / phosphopantothenate---cysteine ligase: RPB_0622.
3. (R)-4'-Phosphopantothenoyl-L-cysteine => Pantetheine 4'-phosphate. (R)-4'-Phosphopantothenoyl-L-cysteine <=> Pantetheine 4'-phosphate + CO2 (R03269, EC 4.1.1.36). Catalysed by phosphopantothenoylcysteine decarboxylase / phosphopantothenate---cysteine ligase: RPB_0622.
4. Pantetheine 4'-phosphate => Dephospho-CoA. ATP + Pantetheine 4'-phosphate <=> Diphosphate + Dephospho-CoA (R03035, EC 2.7.7.3). Catalysed by pantetheine-phosphate adenylyltransferase: RPB_2874.
5. Dephospho-CoA => CoA. ATP + Dephospho-CoA <=> ADP + CoA (R00130, EC 2.7.1.24). Catalysed by dephospho-CoA kinase: RPB_0397.

## Reaction sequence 7
1. Pimeloyl-[acyl-carrier protein] => 8-Amino-7-oxononanoate. Pimeloyl-[acyl-carrier protein] + L-Alanine <=> 8-Amino-7-oxononanoate + Acyl-carrier protein + CO2 (R10124, EC 2.3.1.47). Catalysed by 8-amino-7-oxononanoate synthase: RPB_4344.
2. New starting compound: Pimeloyl-CoA => 8-Amino-7-oxononanoate. Pimeloyl-CoA + L-Alanine <=> 8-Amino-7-oxononanoate + CoA + CO2 (R03210, EC 2.3.1.47). Catalysed by 8-amino-7-oxononanoate synthase: RPB_4344.
3. 8-Amino-7-oxononanoate => 7,8-Diaminononanoate. S-Adenosyl-L-methionine + 8-Amino-7-oxononanoate <=> S-Adenosyl-4-methylthio-2-oxobutanoate + 7,8-Diaminononanoate (R03231, EC 2.6.1.62). Catalysed by adenosylmethionine---8-amino-7-oxononanoate aminotransferase: RPB_4342.
4. 7,8-Diaminononanoate => Dethiobiotin. ATP + 7,8-Diaminononanoate + CO2 <=> ADP + Orthophosphate + Dethiobiotin (R03182, EC 6.3.3.3). Catalysed by dethiobiotin synthetase: RPB_4343.
5. Dethiobiotin => Biotin. Dethiobiotin + Sulfur donor + 2 S-Adenosyl-L-methionine + 2 e- + 2 H+ <=> Biotin + 2 L-Methionine + 2 5'-Deoxyadenosine (R01078, EC 2.8.1.6). Catalysed by biotin synthase: RPB_3331.

## Reaction sequence 8
1. GTP => (8S)-3',8-Cyclo-7,8-dihydroguanosine 5'-triphosphate. GTP + S-Adenosyl-L-methionine + Reduced acceptor <=> (8S)-3',8-Cyclo-7,8-dihydroguanosine 5'-triphosphate + 5'-Deoxyadenosine + L-Methionine + Acceptor (R09394, EC 4.1.99.22). Catalysed by GTP 3',8-cyclase: RPB_3389.
2. (8S)-3',8-Cyclo-7,8-dihydroguanosine 5'-triphosphate => Precursor Z. (8S)-3',8-Cyclo-7,8-dihydroguanosine 5'-triphosphate + H2O <=> Precursor Z + Diphosphate (R11372, EC 4.6.1.17). Catalysed by cyclic pyranopterin monophosphate synthase: RPB_2799.
3. Precursor Z => Molybdopterin. Precursor Z + 2 Thiocarboxy-[sulfur-carrier protein] <=> Molybdopterin + 2 Sulfur-carrier protein (R09395, EC 2.8.1.12). Catalysed by molybdopterin synthase catalytic subunit: RPB_1174.
4. Molybdopterin => Adenylated molybdopterin. ATP + Molybdopterin <=> Diphosphate + Adenylated molybdopterin (R09726, EC 2.7.7.75). Catalysed by molybdopterin adenylyltransferase: RPB_1075.
5. Adenylated molybdopterin => Molybdoenzyme molybdenum cofactor. Adenylated molybdopterin + Molybdate <=> Molybdoenzyme molybdenum cofactor + AMP + H2O (R09735, EC 2.10.1.1). Catalysed by molybdopterin molybdotransferase: RPB_2808.

## Reaction sequence 9
1. IMP => N6-(1,2-Dicarboxyethyl)-AMP. GTP + IMP + L-Aspartate <=> GDP + Orthophosphate + N6-(1,2-Dicarboxyethyl)-AMP (R01135, EC 6.3.4.4). Catalysed by adenylosuccinate synthase: RPB_1330.
2. N6-(1,2-Dicarboxyethyl)-AMP => AMP. N6-(1,2-Dicarboxyethyl)-AMP <=> Fumarate + AMP (R01083, EC 4.3.2.2). Catalysed by adenylosuccinate lyase: RPB_3693.
3. AMP => ADP. ATP + AMP <=> 2 ADP (R00127, EC 2.7.4.3). Catalysed by adenylate kinase: RPB_2316.
4. ADP => ATP. ATP + NDP <=> ADP + Nucleoside triphosphate (R00331, EC 2.7.4.6). Catalysed by nucleoside-diphosphate kinase: RPB_2485.

## Reaction sequence 10
1. Octanoyl-[acp] => [Lipoyl-carrier protein E2]-N6-octanoyl-L-lysine. Octanoyl-[acp] + Lipoyl-carrier protein E2 <=> [Lipoyl-carrier protein E2]-N6-octanoyl-L-lysine + Acyl-carrier protein (R12427, EC 2.3.1.181). Catalysed by lipoyl(octanoyl) transferase: RPB_2371.
2. [Lipoyl-carrier protein E2]-N6-octanoyl-L-lysine => Enzyme N6-(dihydrolipoyl)lysine. [Lipoyl-carrier protein E2]-N6-octanoyl-L-lysine + [Fe-S] cluster scaffold protein carrying a [4Fe-4S]2+ cluster + 2 S-Adenosyl-L-methionine + 2 Reduced [2Fe-2S] ferredoxin + 8 H+ <=> Enzyme N6-(dihydrolipoyl)lysine + [Fe-S] cluster scaffold protein + 2 Hydrogen sulfide + 4 Fe2+ + 2 L-Methionine + 2 5'-Deoxyadenosine + 2 Oxidized [2Fe-2S] ferredoxin (R12423, EC 2.8.1.8). Catalysed by lipoyl synthase: RPB_2888.
3. From the substrate of step 1: Octanoyl-[acp] => [Glycine cleavage system H]-N6-octanoyl-L-lysine. Octanoyl-[acp] + Glycine cleavage system H <=> [Glycine cleavage system H]-N6-octanoyl-L-lysine + Acyl-carrier protein (R12428, EC 2.3.1.181). Catalysed by lipoyl(octanoyl) transferase: RPB_2371.
4. [Glycine cleavage system H]-N6-octanoyl-L-lysine => Dihydrolipoylprotein. [Glycine cleavage system H]-N6-octanoyl-L-lysine + [Fe-S] cluster scaffold protein carrying a [4Fe-4S]2+ cluster + 2 S-Adenosyl-L-methionine + 2 Reduced [2Fe-2S] ferredoxin + 8 H+ <=> Dihydrolipoylprotein + [Fe-S] cluster scaffold protein + 2 Hydrogen sulfide + 4 Fe2+ + 2 L-Methionine + 2 5'-Deoxyadenosine + 2 Oxidized [2Fe-2S] ferredoxin (R12424, EC 2.8.1.8). Catalysed by lipoyl synthase: RPB_2888.

## Reaction sequence 11
1. L-Glutamate => gamma-L-Glutamyl-L-cysteine. ATP + L-Glutamate + L-Cysteine <=> ADP + Orthophosphate + gamma-L-Glutamyl-L-cysteine (R00894, EC 6.3.2.2). Catalysed by glutamate---cysteine ligase: RPB_4597.
2. gamma-L-Glutamyl-L-cysteine => Glutathione. ATP + gamma-L-Glutamyl-L-cysteine + Glycine <=> ADP + Orthophosphate + Glutathione (R00497, EC 6.3.2.3). Catalysed by glutathione synthase: RPB_0419.

## Reaction sequence 12 (genes listed for only part of it)
1. Uroporphyrinogen III => Precorrin 2. 2 S-Adenosyl-L-methionine + Uroporphyrinogen III <=> 2 S-Adenosyl-L-homocysteine + Precorrin 2 (R03194, EC 2.1.1.107). Catalysed by uroporphyrin-III C-methyltransferase / precorrin-2 dehydrogenase / sirohydrochlorin ferrochelatase: RPB_1399; uroporphyrin-III C-methyltransferase: RPB_3186.
2. Precorrin 2 => Sirohydrochlorin. Precorrin 2 + NAD+ <=> Sirohydrochlorin + NADH + H+ (R03947, EC 1.3.1.76). Catalysed by uroporphyrin-III C-methyltransferase / precorrin-2 dehydrogenase / sirohydrochlorin ferrochelatase: RPB_1399.
3. Sirohydrochlorin => Cobalt-sirohydrochlorin. Reaction R05807. No gene is listed for this step.
4. Cobalt-sirohydrochlorin => Cobalt-factor III. Cobalt-sirohydrochlorin + S-Adenosyl-L-methionine <=> Cobalt-factor III + S-Adenosyl-L-homocysteine (R05808, EC 2.1.1.151). Catalysed by precorrin-2/cobalt-factor-2 C20-methyltransferase: RPB_3179.
5. Cobalt-factor III => Cobalt-precorrin 4. S-Adenosyl-L-methionine + Cobalt-factor III + Reduced acceptor <=> S-Adenosyl-L-homocysteine + Cobalt-precorrin 4 + Acceptor (R11580, EC 2.1.1.272). Catalysed by precorrin-3B C17-methyltransferase / cobalt-factor III methyltransferase: RPB_3180.
6. Cobalt-precorrin 4 => Cobalt-precorrin 5A. Cobalt-precorrin 4 + S-Adenosyl-L-methionine <=> Cobalt-precorrin 5A + S-Adenosyl-L-homocysteine (R05810, EC 2.1.1.271). Catalysed by precorrin-4/cobalt-precorrin-4 C11-methyltransferase: RPB_3184.
7. Cobalt-precorrin 5A => Cobalt-precorrin 5B. Cobalt-precorrin 5A + H2O <=> Cobalt-precorrin 5B + Acetaldehyde (R07772, EC 3.7.1.12). Catalysed by cobalt-precorrin 5A hydrolase: cobalamin biosynthesis protein G (RPB_3183).
8. Cobalt-precorrin 5B => Cobalt-precorrin 6. Reaction R07773. No gene is listed for this step.
9. Cobalt-precorrin 6 => Cobalt-dihydro-precorrin 6. Cobalt-precorrin 6 + NADH + H+ <=> Cobalt-dihydro-precorrin 6 + NAD+ (R05812, EC 1.3.1.106). Catalysed by precorrin-6A/cobalt-precorrin-6A reductase: RPB_3181.
10. Cobalt-dihydro-precorrin 6 => Cobalt-precorrin 7. Cobalt-dihydro-precorrin 6 + S-Adenosyl-L-methionine <=> Cobalt-precorrin 7 + S-Adenosyl-L-homocysteine + CO2 (R07774, EC 2.1.1.196). Catalysed by precorrin-6B C5,15-methyltransferase / cobalt-precorrin-6B C5,C15-methyltransferase: RPB_3182.
11. Cobalt-precorrin 7 => Cobalt-precorrin 8. Cobalt-precorrin 7 + S-Adenosyl-L-methionine <=> Cobalt-precorrin 8 + S-Adenosyl-L-homocysteine (R07775, EC 2.1.1.289). Catalysed by precorrin-6B C5,15-methyltransferase / cobalt-precorrin-6B C5,C15-methyltransferase: RPB_3182.
12. Cobalt-precorrin 8 <=> Cobyrinate (R05814, EC 5.4.99.60). Catalysed by precorrin-8X/cobalt-precorrin-8 methylmutase: RPB_3178.
13. Cobyrinate => Cob(II)yrinate a,c diamide. Cobyrinate + 2 L-Glutamine + 2 ATP + 2 H2O <=> Cob(II)yrinate a,c diamide + 2 L-Glutamate + 2 ADP + 2 Orthophosphate (R05815, EC 6.3.5.11). Catalysed by cobyrinic acid a,c-diamide synthase: RPB_3185.

## Reaction sequence 13 (genes listed for only part of it)
1. L-Glutamate => L-Glutamyl-tRNA(Glu). tRNA(Glu) + L-Glutamate + ATP <=> L-Glutamyl-tRNA(Glu) + Diphosphate + AMP (R05578, EC 6.1.1.17). Catalysed by glutamyl-tRNA synthetase: RPB_2812.
2. L-Glutamyl-tRNA(Glu) => (S)-4-Amino-5-oxopentanoate. Reaction R04109. No gene is listed for this step.
3. (S)-4-Amino-5-oxopentanoate => 5-Aminolevulinate. Reaction R02272. No gene is listed for this step.
4. 5-Aminolevulinate => Porphobilinogen. Reaction R00036 (RPB_2623), as in step 2 of reaction sequence 2.
5. Porphobilinogen => Hydroxymethylbilane. Reaction R00084 (RPB_4018), as in step 3 of reaction sequence 2.
6. Hydroxymethylbilane => Uroporphyrinogen III. Reaction R03165 (RPB_0314, RPB_1576), as in step 4 of reaction sequence 2.
7. Uroporphyrinogen III => Coproporphyrinogen III. Reaction R03197 (RPB_4014), as in step 5 of reaction sequence 2.
8. Coproporphyrinogen III => Protoporphyrinogen IX. Reaction R03220 (RPB_4009), as in step 6 of reaction sequence 2. Alternatively: Coproporphyrinogen III + 2 S-Adenosyl-L-methionine <=> Protoporphyrinogen IX + 2 CO2 + 2 L-Methionine + 2 5'-Deoxyadenosine (R06895, EC 1.3.98.3). Catalysed by oxygen-independent coproporphyrinogen III oxidase: RPB_3865.
9. Protoporphyrinogen IX => Protoporphyrin. Reaction R03222 (RPB_3377), as in step 7 of reaction sequence 2. Alternatively: Protoporphyrinogen IX + 3 Acceptor <=> Protoporphyrin + 3 Reduced acceptor (R12605, EC 1.3.99.-). Catalysed by protoporphyrinogen IX oxidase: RPB_0158, RPB_0394.
10. Protoporphyrin => Heme. Reaction R00310 (RPB_4542), as in step 8 of reaction sequence 2.

## Reaction sequence 14 (genes listed for only part of it)
1. Uroporphyrinogen III => Precorrin 2. Reaction R03194 (RPB_1399, RPB_3186), as in step 1 of reaction sequence 12.
2. Precorrin 2 => Precorrin 3A. S-Adenosyl-L-methionine + Precorrin 2 <=> S-Adenosyl-L-homocysteine + Precorrin 3A + H+ (R03948, EC 2.1.1.130). Catalysed by precorrin-2/cobalt-factor-2 C20-methyltransferase: RPB_3179.
3. Precorrin 3A => Precorrin 3B. Reaction R05217. No gene is listed for this step.
4. Precorrin 3B => Precorrin 4. S-Adenosyl-L-methionine + Precorrin 3B <=> S-Adenosyl-L-homocysteine + Precorrin 4 (R05180, EC 2.1.1.131). Catalysed by precorrin-3B C17-methyltransferase / cobalt-factor III methyltransferase: RPB_3180.
5. Precorrin 4 => Precorrin 5. S-Adenosyl-L-methionine + Precorrin 4 <=> S-Adenosyl-L-homocysteine + Precorrin 5 (R05181, EC 2.1.1.133). Catalysed by precorrin-4/cobalt-precorrin-4 C11-methyltransferase: RPB_3184.
6. Precorrin 5 => Precorrin 6X. Precorrin 6X + Acetate + S-Adenosyl-L-homocysteine <=> Precorrin 5 + S-Adenosyl-L-methionine + H2O (R05219, EC 2.1.1.152). Catalysed by precorrin-6A synthase: RPB_3174.
7. Precorrin 6X => Precorrin 6Y. Precorrin 6Y + NADP+ <=> Precorrin 6X + NADPH + H+ (R05150, EC 1.3.1.54). Catalysed by precorrin-6A/cobalt-precorrin-6A reductase: RPB_3181.
8. Precorrin 6Y => Precorrin 8X. 2 S-Adenosyl-L-methionine + Precorrin 6Y <=> 2 S-Adenosyl-L-homocysteine + Precorrin 8X + CO2 (R05149, EC 2.1.1.132). Catalysed by precorrin-6B C5,15-methyltransferase / cobalt-precorrin-6B C5,C15-methyltransferase: RPB_3182.
9. Precorrin 8X <=> Hydrogenobyrinate (R05177, EC 5.4.99.61). Catalysed by precorrin-8X/cobalt-precorrin-8 methylmutase: RPB_3178.
10. Hydrogenobyrinate => Hydrogenobyrinate a,c diamide. Hydrogenobyrinate + 2 L-Glutamine + 2 ATP + 2 H2O <=> Hydrogenobyrinate a,c diamide + 2 Orthophosphate + 2 L-Glutamate + 2 ADP (R05224, EC 6.3.5.9). Catalysed by cobyrinic acid a,c-diamide synthase: RPB_3185.
11. Hydrogenobyrinate a,c diamide => Cob(II)yrinate a,c diamide. Hydrogenobyrinate a,c diamide + Cobalt ion + ATP + H2O <=> Cob(II)yrinate a,c diamide + Orthophosphate + ADP + H+ (R05227, EC 6.6.1.2). Catalysed by cobaltochelatase CobN: RPB_0738; cobaltochelatase CobS: RPB_0541; cobaltochelatase CobT: RPB_0543.

## Reaction sequence 15 (genes listed for only part of it)
1. GTP => 2,5-Diamino-6-(5-phospho-D-ribosylamino)pyrimidin-4(3H)-one. GTP + 4 H2O <=> Formate + 2,5-Diamino-6-(5-phospho-D-ribosylamino)pyrimidin-4(3H)-one + 2 Orthophosphate (R00425, EC 3.5.4.25). Catalysed by 3,4-dihydroxy 2-butanone 4-phosphate synthase / GTP cyclohydrolase II: RPB_1161.
2. 2,5-Diamino-6-(5-phospho-D-ribosylamino)pyrimidin-4(3H)-one => 5-Amino-6-(5'-phosphoribosylamino)uracil. 2,5-Diamino-6-(5-phospho-D-ribosylamino)pyrimidin-4(3H)-one + H2O <=> 5-Amino-6-(5'-phosphoribosylamino)uracil + Ammonia (R03459, EC 3.5.4.26). Catalysed by diaminohydroxyphosphoribosylaminopyrimidine deaminase / 5-amino-6-(5-phosphoribosylamino)uracil reductase: RPB_2636.
3. 5-Amino-6-(5'-phosphoribosylamino)uracil => 5-Amino-6-(5'-phospho-D-ribitylamino)uracil. 5-Amino-6-(5'-phospho-D-ribitylamino)uracil + NADP+ <=> 5-Amino-6-(5'-phosphoribosylamino)uracil + NADPH + H+ (R03458, EC 1.1.1.193). Catalysed by diaminohydroxyphosphoribosylaminopyrimidine deaminase / 5-amino-6-(5-phosphoribosylamino)uracil reductase: RPB_2636.
4. 5-Amino-6-(5'-phospho-D-ribitylamino)uracil => 5-Amino-6-(1-D-ribitylamino)uracil. Reaction R07280. No gene is listed for this step.
5. New starting compound: D-Ribulose 5-phosphate => L-3,4-Dihydroxybutan-2-one 4-phosphate. D-Ribulose 5-phosphate <=> L-3,4-Dihydroxybutan-2-one 4-phosphate + Formate (R07281, EC 4.1.99.12). Catalysed by 3,4-dihydroxy 2-butanone 4-phosphate synthase / GTP cyclohydrolase II: RPB_1161.

Name of this pathway: Biosynthesis of cofactors - Rhodopseudomonas palustris HaA2
KEGG pathway rpb01240
Class: Pathway map
